1950488.0 (lanl/friendlyNets): Fatty Acid Degradation
Organism: Bacteroidales bacterium UBA3543
10 reactions and 3 genes.
The model file names no subsystems; reactions are grouped by the subsystem or pathway that their identifiers have in BiGG, VMH, KEGG or MetaCyc, so a group may be only a fragment of its pathway.

1. Octanoyl-CoA:oxygen 2-oxidoreductase, EC 1.3.3.6, 1.3.99.-, 1.3.99.13
   FAD + Octanoyl-CoA + H+ <-> FADH2 + (2E)-Octenoyl-CoA  (cytosol)
   Genes: MDA3822596.1 or MDA3822151.1

2. (S)-3-Hydroxybutanoyl-CoA:NAD+ oxidoreductase, EC 1.1.1.211, 1.1.1.35
   (S)-3-Hydroxybutyryl-CoA + NAD <-> Acetoacetyl-CoA + NADH + H+  (cytosol)
   Genes: MDA3822263.1

3. Lauroyl-CoA:(acceptor) 2,3-oxidoreductase, EC 1.3.3.6, 1.3.99.-, 1.3.99.13
   Lauroyl-CoA + FAD + H+ <-> (2E)-Dodecenoyl-CoA + FADH2  (cytosol)
   Genes: MDA3822596.1 or MDA3822151.1

4. Decanoyl-CoA:(acceptor) 2,3-oxidoreductase, EC 1.3.3.6, 1.3.99.-, 1.3.99.13
   Decanoyl-CoA + FAD + H+ <-> (2E)-Decenoyl-CoA + FADH2  (cytosol)
   Genes: MDA3822596.1 or MDA3822151.1

5. Glutaryl-CoA:(acceptor) 2,3-oxidoreductase (decarboxylating), EC 1.3.99.7
   Glutaryl-CoA + FAD + H+ -> CO2 + Crotonyl-CoA + FADH2  (cytosol)
   Genes: MDA3822151.1

6. Butanoyl-CoA:oxygen 2-oxidoreductase, EC 1.3.3.6, 1.3.8.1, 1.3.99.-
   Crotonyl-CoA + FADH2 -> FAD + H+ + Butyryl-CoA  (cytosol)
   Genes: MDA3822596.1 or MDA3822151.1

7. Tetradecanoyl-CoA:(acceptor) 2,3-oxidoreductase, EC 1.3.3.6, 1.3.99.-, 1.3.99.13
   FAD + H+ + Myristoyl-CoA <-> (2E)-Tetradecenoyl-CoA + FADH2  (cytosol)
   Genes: MDA3822151.1

8. Palmitoyl-CoA:oxygen 2-oxidoreductase, EC 1.3.3.6, 1.3.8.9, 1.3.99.-
   FAD + H+ + Palmitoyl-CoA <-> (2E)-Hexadecenoyl-CoA + FADH2  (cytosol)
   Genes: MDA3822596.1 or MDA3822151.1

9. Hexanoyl-CoA:(acceptor) 2,3-oxidoreductase, EC 1.3.3.6, 1.3.8.1, 1.3.99.-
   FAD + H+ + Hexanoyl-CoA <-> (2E)-Hexenoyl-CoA + FADH2  (cytosol)
   Genes: MDA3822596.1 or MDA3822151.1

10. Acetyl-CoA:acetyl-CoA C-acetyltransferase, EC 2.3.1.9
   2 Acetyl-CoA -> CoA + Acetoacetyl-CoA  (cytosol)

Genes: MDA3822596.1, MDA3822151.1, MDA3822263.1